Purine and Pyrimidine Biosynthesis in an organism or community that the file does not name
Subsystem of ModelinRefCondition_34hpp_c (bgoli/cbmpy-dev), a genome-scale metabolic model of an organism or community that the file does not name. It holds 17 reactions.
The model file names no subsystems; reactions are grouped by the subsystem or pathway that their identifiers have in BiGG, VMH, KEGG or MetaCyc, so a group may be only a fragment of its pathway.

- ATP + H2O + L-Glutamine + UTP -> ADP + 2 H+ + Phosphate + L-Glutamate + CTP in the cytosol. CTP synthase (glutamine) (EC 6.3.4.2), no gene assigned.
- L-Aspartate + Carbamoyl phosphate -> H+ + Phosphate + N-Carbamoyl-L-aspartate in the cytosol. aspartate carbamoyltransferase (EC 2.1.3.2), no gene assigned.
- H2O + (S)-Dihydroorotate <-> H+ + N-Carbamoyl-L-aspartate in the cytosol. dihydroorotase (EC 3.5.2.3), no gene assigned.
- (S)-2-[5-Amino-1-(5-phospho-D-ribosyl)imidazole-4-carboxamido]succinate <-> 5-Amino-1-(5-Phospho-D-ribosyl)imidazole-4-carboxamide + Fumarate in the cytosol. adenylosuccinate lyase (EC 4.3.2.2), no gene assigned.
- 5-Amino-1-(5-Phospho-D-ribosyl)imidazole-4-carboxamide + 10-Formyltetrahydrofolate <-> 5-Formamido-1-(5-phospho-D-ribosyl)imidazole-4-carboxamide + 5,6,7,8-Tetrahydrofolate in the cytosol. phosphoribosylaminoimidazolecarboxamide formyltransferase (EC 2.1.2.3), no gene assigned.
- H2O + IMP <-> 5-Formamido-1-(5-phospho-D-ribosyl)imidazole-4-carboxamide in the cytosol. IMP cyclohydrolase (EC 2.1.2.3, 3.5.4.10), no gene assigned.
- 10-Formyltetrahydrofolate + N1-(5-Phospho-D-ribosyl)glycinamide <-> H+ + 5,6,7,8-Tetrahydrofolate + N2-Formyl-N1-(5-phospho-D-ribosyl)glycinamide in the cytosol. phosphoribosylglycinamide formyltransferase (EC 2.1.2.2), no gene assigned.
- ATP + H2O + L-Glutamine + N2-Formyl-N1-(5-phospho-D-ribosyl)glycinamide -> ADP + H+ + Phosphate + L-Glutamate + 2-(Formamido)-N1-(5-phospho-D-ribosyl)acetamidine in the cytosol. phosphoribosylformylglycinamidine synthase (EC 6.3.5.3), no gene assigned.
- ATP + 2-(Formamido)-N1-(5-phospho-D-ribosyl)acetamidine -> ADP + 2 H+ + Phosphate + 5-amino-1-(5-phospho-D-ribosyl)imidazole in the cytosol. phosphoribosylaminoimidazole synthase (EC 6.3.3.1), no gene assigned.
- N6-(1,2-Dicarboxyethyl)-AMP <-> AMP + Fumarate in the cytosol. adenylsuccinate lyase (EC 4.3.2.2), no gene assigned.
- Nicotinamide adenine dinucleotide + H2O + IMP -> H+ + Nicotinamide adenine dinucleotide - reduced + Xanthosine 5'-phosphate in the cytosol. IMP dehydrogenase (EC 1.1.1.205), no gene assigned.
- ATP + Ammonium + Xanthosine 5'-phosphate -> 2 H+ + Diphosphate + AMP + GMP in the cytosol. GMP synthase (EC 6.3.5.2), no gene assigned.
- ATP + H2O + L-Glutamine + Xanthosine 5'-phosphate -> 2 H+ + Diphosphate + L-Glutamate + AMP + GMP in the cytosol. GMP synthase (EC 6.3.5.2), no gene assigned.
- GTP + L-Aspartate + IMP -> 2 H+ + Phosphate + N6-(1,2-Dicarboxyethyl)-AMP + GDP in the cytosol. adenylosuccinate synthase (EC 6.3.4.4), no gene assigned.
- H+ + Orotidine 5'-phosphate -> CO2 + UMP in the cytosol. orotidine-5'-phosphate decarboxylase (EC 4.1.1.23), no gene assigned.
- Diphosphate + Orotidine 5'-phosphate <-> 5-Phospho-alpha-D-ribose 1-diphosphate + Orotate in the cytosol. orotate phosphoribosyltransferase (EC 2.4.2.10), no gene assigned.
- H2O + L-Glutamine + 5-Phospho-alpha-D-ribose 1-diphosphate -> Diphosphate + L-Glutamate + 5-Phospho-beta-D-ribosylamine in the cytosol. glutamine phosphoribosyldiphosphate amidotransferase (EC 2.4.2.14), no gene assigned.